Pathway: Metabolic pathways - Corynebacterium pseudotuberculosis 316 (part 2 of 5)
KEGG pathway cpg01100
Organism: Corynebacterium pseudotuberculosis 316 (Prokaryotes > Bacteria > Actinomycetota > Corynebacterium)
Projected from a reference pathway through KEGG orthologs, so not all of it need apply to this organism.

Gluconeogenesis, oxaloacetate => fructose-6P (module M00003, complete in this genome)
Step 5: 3-Phospho-D-glyceroyl phosphate <=> D-Glyceraldehyde 3-phosphate. Reaction R01061 (CP316_03620, gap), as in step 6 of module M00001.
Step 6: D-Glyceraldehyde 3-phosphate <=> Glycerone phosphate. Reaction R01015 (CP316_05725), as in step 5 of module M00001.
Step 7: Glycerone phosphate + D-Glyceraldehyde 3-phosphate <=> D-Fructose 1,6-bisphosphate. Reaction R01068 (fbaA), as in step 4 of module M00001.
Step 8: D-Fructose 1,6-bisphosphate <=> D-Fructose 6-phosphate. D-Fructose 1,6-bisphosphate + H2O <=> D-Fructose 6-phosphate + Orthophosphate (R00762, EC 3.1.3.11). Catalysed by fructose-1,6-bisphosphatase II: glpX (CP316_03845).

C5 isoprenoid biosynthesis, non-mevalonate pathway (module M00096, complete in this genome)
Step 1: D-Glyceraldehyde 3-phosphate + Pyruvate <=> 1-Deoxy-D-xylulose 5-phosphate. Pyruvate + D-Glyceraldehyde 3-phosphate <=> 1-Deoxy-D-xylulose 5-phosphate + CO2 (R05636, EC 2.2.1.7). Catalysed by 1-deoxy-D-xylulose-5-phosphate synthase: dxs (CP316_06220).
Step 2: 1-Deoxy-D-xylulose 5-phosphate <=> 2-C-Methyl-D-erythritol 4-phosphate. 2-C-Methyl-D-erythritol 4-phosphate + NADP+ <=> 1-Deoxy-D-xylulose 5-phosphate + NADPH + H+ (R05688, EC 1.1.1.267). Catalysed by 1-deoxy-D-xylulose-5-phosphate reductoisomerase: CP316_06735.
Step 3: 2-C-Methyl-D-erythritol 4-phosphate <=> 4-(Cytidine 5'-diphospho)-2-C-methyl-D-erythritol. 2-C-Methyl-D-erythritol 4-phosphate + CTP <=> 4-(Cytidine 5'-diphospho)-2-C-methyl-D-erythritol + Diphosphate (R05633, EC 2.7.7.60). Catalysed by 2-C-methyl-D-erythritol 4-phosphate cytidylyltransferase: CP316_09125.
Step 4: 4-(Cytidine 5'-diphospho)-2-C-methyl-D-erythritol <=> 2-Phospho-4-(cytidine 5'-diphospho)-2-C-methyl-D-erythritol. 4-(Cytidine 5'-diphospho)-2-C-methyl-D-erythritol + ATP <=> 2-Phospho-4-(cytidine 5'-diphospho)-2-C-methyl-D-erythritol + ADP (R05634, EC 2.7.1.148). Catalysed by 4-diphosphocytidyl-2-C-methyl-D-erythritol kinase: CP316_03570.
Step 5: 2-Phospho-4-(cytidine 5'-diphospho)-2-C-methyl-D-erythritol <=> 2-C-Methyl-D-erythritol 2,4-cyclodiphosphate. 2-Phospho-4-(cytidine 5'-diphospho)-2-C-methyl-D-erythritol <=> 2-C-Methyl-D-erythritol 2,4-cyclodiphosphate + CMP (R05637, EC 4.6.1.12). Catalysed by 2-C-methyl-D-erythritol 2,4-cyclodiphosphate synthase: CP316_09120.
Step 6: 2-C-Methyl-D-erythritol 2,4-cyclodiphosphate <=> 1-Hydroxy-2-methyl-2-butenyl 4-diphosphate. 2-C-Methyl-D-erythritol 2,4-cyclodiphosphate + 2 Reduced ferredoxin <=> 1-Hydroxy-2-methyl-2-butenyl 4-diphosphate + H2O + 2 Oxidized ferredoxin (R08689, EC 1.17.7.1). Catalysed by (E)-4-hydroxy-3-methylbut-2-enyl-diphosphate synthase: ispG (CP316_06725). Alternatively: 1-Hydroxy-2-methyl-2-butenyl 4-diphosphate + H2O + Oxidized flavodoxin <=> 2-C-Methyl-D-erythritol 2,4-cyclodiphosphate + Reduced flavodoxin (R10859, EC 1.17.7.3). Catalysed by (E)-4-hydroxy-3-methylbut-2-enyl-diphosphate synthase: ispG.
Step 7: 1-Hydroxy-2-methyl-2-butenyl 4-diphosphate <=> Isopentenyl diphosphate. 1-Hydroxy-2-methyl-2-butenyl 4-diphosphate + 2 Reduced ferredoxin + 2 H+ <=> Isopentenyl diphosphate + 2 Oxidized ferredoxin + H2O (R05884, EC 1.17.7.4). Catalysed by 4-hydroxy-3-methylbut-2-en-1-yl diphosphate reductase: CP316_03865.
Step 8: Isopentenyl diphosphate <=> Dimethylallyl diphosphate (R01123, EC 5.3.3.2). Catalysed by isopentenyl-diphosphate Delta-isomerase: CP316_07865.

Heme biosynthesis, bacteria, glutamyl-tRNA => coproporphyrin III => heme (module M00926, complete in this genome)
Step 1: L-Glutamyl-tRNA(Glu) <=> (S)-4-Amino-5-oxopentanoate. L-Glutamyl-tRNA(Glu) + NADPH + H+ <=> (S)-4-Amino-5-oxopentanoate + tRNA(Glu) + NADP+ (R04109, EC 1.2.1.70). Catalysed by glutamyl-tRNA reductase: CP316_01450.
Step 2: (S)-4-Amino-5-oxopentanoate <=> 5-Aminolevulinate. 5-Aminolevulinate <=> (S)-4-Amino-5-oxopentanoate (R02272, EC 5.4.3.8). Catalysed by glutamate-1-semialdehyde 2,1-aminomutase: hemL (CP316_01495).
Step 3: 5-Aminolevulinate <=> Porphobilinogen. 2 5-Aminolevulinate <=> Porphobilinogen + 2 H2O (R00036, EC 4.2.1.24). Catalysed by porphobilinogen synthase: hemB (CP316_01465).
Step 4: Porphobilinogen <=> Hydroxymethylbilane. 4 Porphobilinogen + H2O <=> Hydroxymethylbilane + 4 Ammonia (R00084, EC 2.5.1.61). Catalysed by hydroxymethylbilane synthase: hemC (CP316_01455).
Step 5: Hydroxymethylbilane <=> Uroporphyrinogen III. Hydroxymethylbilane <=> Uroporphyrinogen III + H2O (R03165, EC 4.2.1.75). Catalysed by uroporphyrinogen III methyltransferase / synthase: CP316_01460.
Step 6: Uroporphyrinogen III <=> Coproporphyrinogen III. Uroporphyrinogen III <=> Coproporphyrinogen III + 4 CO2 (R03197, EC 4.1.1.37). Catalysed by uroporphyrinogen decarboxylase: hemE (CP316_01480).
Step 7: Coproporphyrinogen III <=> Coproporphyrin III. Coproporphyrinogen III + 3 Oxygen <=> Coproporphyrin III + 3 Hydrogen peroxide (R04178, EC 1.3.3.15). Catalysed by protoporphyrinogen/coproporphyrinogen III oxidase: CP316_01485.
Step 8: Coproporphyrin III <=> Fe-coproporphyrin III. Fe-coproporphyrin III + 2 H+ <=> Coproporphyrin III + Fe2+ (R11329, EC 4.99.1.9). Catalysed by protoporphyrin/coproporphyrin ferrochelatase: CP316_05570.
Step 9: Fe-coproporphyrin III <=> Heme. Fe-coproporphyrin III + 2 Hydrogen peroxide <=> Heme + 2 CO2 + 4 H2O (R11522, EC 1.3.98.5). Catalysed by hydrogen peroxide-dependent heme synthase: CP316_06205.

Deoxyribonucleotide biosynthesis, ADP/GDP/CDP/UDP => dATP/dGTP/dCTP/dUTP (module M00053, complete in this genome)
Step 1: ADP <=> dADP. dADP + Thioredoxin disulfide + H2O <=> Thioredoxin + ADP (R02017, EC 1.17.4.1). Catalysed by ribonucleoside-diphosphate reductase alpha chain: nrdE (CP316_08645); ribonucleoside-diphosphate reductase beta chain: nrdF (CP316_08635), nrdF (CP316_08945).
Step 2: dADP <=> dATP. ATP + dADP <=> ADP + dATP (R01137, EC 2.7.4.6). Catalysed by nucleoside-diphosphate kinase: CP316_08095.
Step 3: New starting compound: GDP <=> dGDP. dGDP + Thioredoxin disulfide + H2O <=> GDP + Thioredoxin (R02019, EC 1.17.4.1). Catalysed by ribonucleoside-diphosphate reductase alpha chain: nrdE; ribonucleoside-diphosphate reductase beta chain: nrdF.
Step 4: dGDP <=> dGTP. ATP + dGDP <=> ADP + dGTP (R01857, EC 2.7.4.6). Catalysed by nucleoside-diphosphate kinase: CP316_08095.
Step 5: New starting compound: CDP <=> dCDP. dCDP + Thioredoxin disulfide + H2O <=> Thioredoxin + CDP (R02024, EC 1.17.4.1). Catalysed by ribonucleoside-diphosphate reductase alpha chain: nrdE; ribonucleoside-diphosphate reductase beta chain: nrdF.
Step 6: dCDP <=> dCTP. ATP + dCDP <=> ADP + dCTP (R02326, EC 2.7.4.6). Catalysed by nucleoside-diphosphate kinase: CP316_08095.
Step 7: New starting compound: UDP <=> dUDP. dUDP + Thioredoxin disulfide + H2O <=> Thioredoxin + UDP (R02018, EC 1.17.4.1). Catalysed by ribonucleoside-diphosphate reductase alpha chain: nrdE; ribonucleoside-diphosphate reductase beta chain: nrdF.
Step 8: dUDP <=> dUTP. ATP + dUDP <=> ADP + dUTP (R02331, EC 2.7.4.6). Catalysed by nucleoside-diphosphate kinase: CP316_08095.

Pyrimidine deoxyribonucleotide biosynthesis, UDP => dTTP (module M00938, complete in this genome)
Step 1: UDP <=> dUDP. Reaction R02018 (nrdE, nrdF), as in step 7 of module M00053.
Step 2: dUDP <=> dUTP. Reaction R02331 (CP316_08095), as in step 8 of module M00053.
Step 3: dUTP <=> dUMP. dUTP + H2O <=> dUMP + Diphosphate (R02100, EC 3.6.1.23). Catalysed by dUTP diphosphatase: CP316_06240.
Step 4: dUMP <=> dTMP. dUMP + 5,10-Methylenetetrahydrofolate <=> Dihydrofolate + dTMP (R02101, EC 2.1.1.45). Catalysed by thymidylate synthase: CP316_03305. Alternatively: 5,10-Methylenetetrahydrofolate + dUMP + NADPH + H+ <=> Tetrahydrofolate + dTMP + NADP+ (R06613, EC 2.1.1.148). Catalysed by thymidylate synthase (FAD): CP316_06555.
Step 5: dTMP <=> dTDP. ATP + dTMP <=> ADP + dTDP (R02094, EC 2.7.4.9). Catalysed by dTMP kinase: CP316_02720.
Step 6: dTDP <=> dTTP. ATP + dTDP <=> ADP + dTTP (R02093, EC 2.7.4.6). Catalysed by nucleoside-diphosphate kinase: CP316_08095.

UDP-MurNAc biosynthesis, Fru-6P => UDP-MurNAc (module M00995, complete in this genome)
Step 1: D-Fructose 6-phosphate <=> D-Glucosamine 6-phosphate. L-Glutamine + D-Fructose 6-phosphate <=> L-Glutamate + D-Glucosamine 6-phosphate (R00768, EC 2.6.1.16). Catalysed by glutamine---fructose-6-phosphate transaminase (isomerizing): glmS (CP316_07710).
Step 2: D-Glucosamine 6-phosphate <=> alpha-D-Glucosamine 1-phosphate. alpha-D-Glucosamine 1-phosphate <=> D-Glucosamine 6-phosphate (R02060, EC 5.4.2.10). Catalysed by phosphoglucosamine mutase: CP316_02195.
Step 3: alpha-D-Glucosamine 1-phosphate <=> N-Acetyl-alpha-D-glucosamine 1-phosphate. Acetyl-CoA + alpha-D-Glucosamine 1-phosphate <=> CoA + N-Acetyl-alpha-D-glucosamine 1-phosphate (R05332, EC 2.3.1.157). Catalysed by bifunctional UDP-N-acetylglucosamine pyrophosphorylase / glucosamine-1-phosphate N-acetyltransferase: glmU (CP316_03680).
Step 4: N-Acetyl-alpha-D-glucosamine 1-phosphate <=> UDP-N-acetyl-alpha-D-glucosamine. UTP + N-Acetyl-alpha-D-glucosamine 1-phosphate <=> Diphosphate + UDP-N-acetyl-alpha-D-glucosamine (R00416, EC 2.7.7.23). Catalysed by bifunctional UDP-N-acetylglucosamine pyrophosphorylase / glucosamine-1-phosphate N-acetyltransferase: glmU.
Step 5: UDP-N-acetyl-alpha-D-glucosamine <=> UDP-N-acetyl-3-(1-carboxyvinyl)-D-glucosamine. Phosphoenolpyruvate + UDP-N-acetyl-alpha-D-glucosamine <=> UDP-N-acetyl-3-(1-carboxyvinyl)-D-glucosamine + Orthophosphate (R00660, EC 2.5.1.7). Catalysed by UDP-N-acetylglucosamine 1-carboxyvinyltransferase: murA (CP316_08765).
Step 6: UDP-N-acetyl-3-(1-carboxyvinyl)-D-glucosamine <=> UDP-N-acetylmuramate. UDP-N-acetylmuramate + NAD+ <=> UDP-N-acetyl-3-(1-carboxyvinyl)-D-glucosamine + NADH + H+ (R03191, EC 1.3.1.98). Catalysed by UDP-N-acetylmuramate dehydrogenase: CP316_01365. Alternatively: UDP-N-acetylmuramate + NADP+ <=> UDP-N-acetyl-3-(1-carboxyvinyl)-D-glucosamine + NADPH + H+ (R03192, EC 1.3.1.98). Catalysed by UDP-N-acetylmuramate dehydrogenase: CP316_01365.

Tryptophan biosynthesis, chorismate => tryptophan (module M00023, complete in this genome)
Step 1: Chorismate <=> Anthranilate. Chorismate + Ammonia <=> Anthranilate + Pyruvate + H2O (R00985, EC 4.1.3.27). Catalysed by anthranilate synthase component I: CP316_10725; anthranilate synthase component II: CP316_10730. Alternatively: Chorismate + L-Glutamine <=> Anthranilate + Pyruvate + L-Glutamate (R00986, EC 4.1.3.27). Catalysed by anthranilate synthase component I: CP316_10725; anthranilate synthase component II: CP316_10730.
Step 2: Anthranilate <=> N-(5-Phospho-D-ribosyl)anthranilate. N-(5-Phospho-D-ribosyl)anthranilate + Diphosphate <=> Anthranilate + 5-Phospho-alpha-D-ribose 1-diphosphate (R01073, EC 2.4.2.18). Catalysed by anthranilate phosphoribosyltransferase: trpD (CP316_10735).
Step 3: N-(5-Phospho-D-ribosyl)anthranilate <=> 1-(2-Carboxyphenylamino)-1-deoxy-D-ribulose 5-phosphate (R03509, EC 5.3.1.24). Catalysed by indole-3-glycerol phosphate synthase / phosphoribosylanthranilate isomerase: trpCF (CP316_10740); phosphoribosyl isomerase A: priA.
Step 4: 1-(2-Carboxyphenylamino)-1-deoxy-D-ribulose 5-phosphate <=> Indoleglycerol phosphate. 1-(2-Carboxyphenylamino)-1-deoxy-D-ribulose 5-phosphate <=> Indoleglycerol phosphate + CO2 + H2O (R03508, EC 4.1.1.48). Catalysed by indole-3-glycerol phosphate synthase: trpC (CP316_06980); indole-3-glycerol phosphate synthase / phosphoribosylanthranilate isomerase: trpCF.
Step 5: Indoleglycerol phosphate <=> L-Tryptophan. L-Serine + Indoleglycerol phosphate <=> L-Tryptophan + D-Glyceraldehyde 3-phosphate + H2O (R02722, EC 4.2.1.20). Catalysed by tryptophan synthase alpha chain: trpA (CP316_10750); tryptophan synthase beta chain: trpB (CP316_10745).

Threonine biosynthesis, aspartate => homoserine => threonine (module M00018, complete in this genome)
Step 1: L-Aspartate <=> 4-Phospho-L-aspartate. Reaction R00480 (CP316_00965), as in step 1 of module M00016.
Step 2: 4-Phospho-L-aspartate <=> L-Aspartate 4-semialdehyde. Reaction R02291 (CP316_00975), as in step 2 of module M00016.
Step 3: L-Aspartate 4-semialdehyde <=> L-Homoserine. L-Homoserine + NAD+ <=> L-Aspartate 4-semialdehyde + NADH + H+ (R01773, EC 1.1.1.3). Catalysed by homoserine dehydrogenase: CP316_04330. Alternatively: L-Homoserine + NADP+ <=> L-Aspartate 4-semialdehyde + NADPH + H+ (R01775, EC 1.1.1.3). Catalysed by homoserine dehydrogenase: CP316_04330.
Step 4: L-Homoserine <=> O-Phospho-L-homoserine. ATP + L-Homoserine <=> ADP + O-Phospho-L-homoserine (R01771, EC 2.7.1.39). Catalysed by homoserine kinase: CP316_04335.
Step 5: O-Phospho-L-homoserine <=> L-Threonine. O-Phospho-L-homoserine + H2O <=> L-Threonine + Orthophosphate (R01466, EC 4.2.3.1). Catalysed by threonine synthase: CP316_07540.

Mycolic acid biosynthesis, meromycolic acid + alpha-carboxyacyl-CoA + trehalose => TMM => TDM/mAGP/GMM (module M00887, complete in this genome)
Step 1: Very-long-chain acyl-CoA <=> Very-long-chain alpha-carboxyacyl-CoA. ATP + Very-long-chain acyl-CoA + HCO3- <=> ADP + Orthophosphate + Very-long-chain alpha-carboxyacyl-CoA (R13256, EC 6.4.1.-). Catalysed by acetyl-CoA/propionyl-CoA/long-chain acyl-CoA carboxylase, biotin carboxylase, biotin carboxyl carrier protein: CP316_02550; long-chain acyl-CoA carboxylase carboxyl transferase subunit: CP316_10075; propionyl-CoA/long-chain acyl-CoA carboxylase carboxyl transferase subunit: CP316_02595, CP316_02600; acyl-CoA carboxylase epsilon subunit: CP316_02590.
Step 2: New starting compound: Meromycolic acid <=> Meromycoloyl-[acp Pks13]. ATP + Meromycolic acid + Acyl-carrier protein <=> AMP + Diphosphate + Meromycoloyl-[acp Pks13] (R13274, EC 6.2.1.-). Catalysed by fatty acyl-AMP ligase FadD32: CP316_10085.
Step 3: Meromycoloyl-[acp Pks13] + Very-long-chain alpha-carboxyacyl-CoA + alpha,alpha-Trehalose <=> Trehalose mycolic-beta-ketoester. Meromycoloyl-[acp] + Very-long-chain alpha-carboxyacyl-CoA + alpha,alpha-Trehalose <=> Trehalose mycolic-beta-ketoester + CoA + CO2 + Acyl-carrier protein (R13275). Catalysed by polyketide synthase 13: CP316_10080.
Step 4: Trehalose mycolic-beta-ketoester <=> Trehalose monomycolate. Trehalose monomycolate + NADP+ <=> Trehalose mycolic-beta-ketoester + NADPH + H+ (R13276). Catalysed by mycolic acid reductase: CP316_08310.
Step 5: Trehalose monomycolate <=> Trehalose dimycolate. 2 Trehalose monomycolate <=> alpha,alpha-Trehalose + Trehalose dimycolate (R13277, EC 2.3.1.122). Catalysed by diacylglycerol O-acyltransferase / trehalose O-mycolyltransferase / mycolyltransferase Ag85: CP316_09040, CP316_10110.
Step 6: From the product of step 4: Trehalose monomycolate <=> mAGP. Trehalose monomycolate + AGP <=> alpha,alpha-Trehalose + mAGP (R13278, EC 2.3.1.-). Catalysed by diacylglycerol O-acyltransferase / trehalose O-mycolyltransferase / mycolyltransferase Ag85: CP316_09040, CP316_10110.
Step 7: From the product of step 4: Trehalose monomycolate + D-Glucose <=> Glucose monomycolate. Trehalose monomycolate + D-Glucose <=> alpha,alpha-Trehalose + Glucose monomycolate (R13280, EC 2.3.1.-). Catalysed by diacylglycerol O-acyltransferase / trehalose O-mycolyltransferase / mycolyltransferase Ag85: CP316_09040, CP316_10110.

Ornithine biosynthesis, glutamate => ornithine (module M00028, complete in this genome)
Step 1: L-Glutamate <=> N-Acetyl-L-glutamate. Acetyl-CoA + L-Glutamate <=> CoA + N-Acetyl-L-glutamate (R00259, EC 2.3.1.1). Catalysed by glutamate N-acetyltransferase / amino-acid N-acetyltransferase: argJ (CP316_04945); N-acetylglutamate synthase: CP316_09435.
Step 2: N-Acetyl-L-glutamate <=> N-Acetyl-L-glutamate 5-phosphate. ATP + N-Acetyl-L-glutamate <=> ADP + N-Acetyl-L-glutamate 5-phosphate (R02649, EC 2.7.2.8). Catalysed by acetylglutamate kinase: argB (CP316_04950).
Step 3: N-Acetyl-L-glutamate 5-phosphate <=> N-Acetyl-L-glutamate 5-semialdehyde. N-Acetyl-L-glutamate 5-semialdehyde + Orthophosphate + NADP+ <=> N-Acetyl-L-glutamate 5-phosphate + NADPH + H+ (R03443, EC 1.2.1.38). Catalysed by N-acetyl-gamma-glutamyl-phosphate reductase: CP316_04940.
Step 4: N-Acetyl-L-glutamate 5-semialdehyde <=> N-Acetylornithine. N-Acetylornithine + 2-Oxoglutarate <=> N-Acetyl-L-glutamate 5-semialdehyde + L-Glutamate (R02283, EC 2.6.1.11). Catalysed by acetylornithine/N-succinyldiaminopimelate aminotransferase: CP316_04955.
Step 5: N-Acetylornithine <=> L-Ornithine. N-Acetylornithine + L-Glutamate <=> L-Ornithine + N-Acetyl-L-glutamate (R02282, EC 2.3.1.35). Catalysed by glutamate N-acetyltransferase / amino-acid N-acetyltransferase: argJ.

Guanine ribonucleotide biosynthesis, IMP => GDP,GTP (module M00050, complete in this genome)
Step 1: IMP <=> Xanthosine 5'-phosphate. IMP + NAD+ + H2O <=> Xanthosine 5'-phosphate + NADH + H+ (R01130, EC 1.1.1.205). Catalysed by IMP dehydrogenase: guaB (CP316_02285), CP316_02290.
Step 2: Xanthosine 5'-phosphate <=> GMP. ATP + Xanthosine 5'-phosphate + Ammonia <=> AMP + Diphosphate + GMP (R01230, EC 6.3.5.2). Catalysed by GMP synthase (glutamine-hydrolysing): guaA (CP316_02300), CP316_05595. Alternatively: ATP + Xanthosine 5'-phosphate + L-Glutamine + H2O <=> AMP + Diphosphate + GMP + L-Glutamate (R01231, EC 6.3.5.2). Catalysed by GMP synthase (glutamine-hydrolysing): guaA, CP316_05595.
Step 3: GMP <=> GDP. ATP + GMP <=> ADP + GDP (R00332, EC 2.7.4.8). Catalysed by guanylate kinase: CP316_05825.
Step 4: GDP <=> GTP. ATP + GDP <=> ADP + GTP (R00330, EC 2.7.4.6). Catalysed by nucleoside-diphosphate kinase: CP316_08095.

Coenzyme A biosynthesis, pantothenate => CoA (module M00120, complete in this genome)
Step 1: Pantothenate <=> D-4'-Phosphopantothenate. ATP + Pantothenate <=> ADP + D-4'-Phosphopantothenate (R03018, EC 2.7.1.33). Catalysed by type I pantothenate kinase: CP316_03790.
Step 2: D-4'-Phosphopantothenate <=> (R)-4'-Phosphopantothenoyl-L-cysteine. CTP + D-4'-Phosphopantothenate + L-Cysteine <=> CMP + Diphosphate + (R)-4'-Phosphopantothenoyl-L-cysteine (R04231, EC 6.3.2.5). Catalysed by phosphopantothenoylcysteine decarboxylase / phosphopantothenate---cysteine ligase: coaBC (CP316_05815).
Step 3: (R)-4'-Phosphopantothenoyl-L-cysteine <=> Pantetheine 4'-phosphate. (R)-4'-Phosphopantothenoyl-L-cysteine <=> Pantetheine 4'-phosphate + CO2 (R03269, EC 4.1.1.36). Catalysed by phosphopantothenoylcysteine decarboxylase / phosphopantothenate---cysteine ligase: coaBC.
Step 4: Pantetheine 4'-phosphate <=> Dephospho-CoA. ATP + Pantetheine 4'-phosphate <=> Diphosphate + Dephospho-CoA (R03035, EC 2.7.7.3). Catalysed by pantetheine-phosphate adenylyltransferase: coaD (CP316_04780).
Step 5: Dephospho-CoA <=> CoA. ATP + Dephospho-CoA <=> ADP + CoA (R00130, EC 2.7.1.24). Catalysed by dephospho-CoA kinase: CP316_04865.

Biotin biosynthesis, pimeloyl-ACP/CoA => biotin (module M00123, complete in this genome)
Step 1: Pimeloyl-[acyl-carrier protein] <=> 8-Amino-7-oxononanoate. Pimeloyl-[acyl-carrier protein] + L-Alanine <=> 8-Amino-7-oxononanoate + Acyl-carrier protein + CO2 (R10124, EC 2.3.1.47). Catalysed by 8-amino-7-oxononanoate synthase: CP316_06100.
Step 2: New starting compound: Pimeloyl-CoA <=> 8-Amino-7-oxononanoate. Pimeloyl-CoA + L-Alanine <=> 8-Amino-7-oxononanoate + CoA + CO2 (R03210, EC 2.3.1.47). Catalysed by 8-amino-7-oxononanoate synthase: CP316_06100.
Step 3: 8-Amino-7-oxononanoate <=> 7,8-Diaminononanoate. S-Adenosyl-L-methionine + 8-Amino-7-oxononanoate <=> S-Adenosyl-4-methylthio-2-oxobutanoate + 7,8-Diaminononanoate (R03231, EC 2.6.1.62). Catalysed by adenosylmethionine---8-amino-7-oxononanoate aminotransferase: CP316_05075.
Step 4: 7,8-Diaminononanoate <=> Dethiobiotin. ATP + 7,8-Diaminononanoate + CO2 <=> ADP + Orthophosphate + Dethiobiotin (R03182, EC 6.3.3.3). Catalysed by dethiobiotin synthetase: CP316_05065, bioD (CP316_05080).
Step 5: Dethiobiotin <=> Biotin. Dethiobiotin + Sulfur donor + 2 S-Adenosyl-L-methionine + 2 e- + 2 H+ <=> Biotin + 2 L-Methionine + 2 5'-Deoxyadenosine (R01078, EC 2.8.1.6). Catalysed by biotin synthase: bioB (CP316_00365), bioB (CP316_04705).

Galactofuranan biosynthesis, decaprenyl phosphate + UDP-GlcNAc (+ dTDP-Rha/UDP-Galf) => GL-5 (module M00888, complete in this genome)
Step 1: Decaprenol phosphate + UDP-N-acetyl-D-glucosamine <=> GlcNAc-pyrophosphoryldecaprenol. UDP-N-acetyl-D-glucosamine + Decaprenol phosphate <=> UMP + GlcNAc-pyrophosphoryldecaprenol (R12075, EC 2.7.8.35). Catalysed by UDP-GlcNAc:undecaprenyl-phosphate/decaprenyl-phosphate GlcNAc-1-phosphate transferase: CP316_04370.
Step 2: GlcNAc-pyrophosphoryldecaprenol + dTDP-L-rhamnose <=> Rhamnosyl-N-acetyl-glucosaminyl-decaprenyl diphosphate. dTDP-L-rhamnose + GlcNAc-pyrophosphoryldecaprenol <=> dTDP + Rhamnosyl-N-acetyl-glucosaminyl-decaprenyl diphosphate (R12077, EC 2.4.1.289). Catalysed by N-acetylglucosaminyl-diphospho-decaprenol L-rhamnosyltransferase: CP316_02660.
Step 3: Rhamnosyl-N-acetyl-glucosaminyl-decaprenyl diphosphate + UDP-alpha-D-galactofuranose <=> Glycolipid 3. UDP-alpha-D-galactofuranose + Rhamnosyl-N-acetyl-glucosaminyl-decaprenyl diphosphate <=> UDP + Glycolipid 3 (R12078, EC 2.4.1.287). Catalysed by rhamnopyranosyl-N-acetylglucosaminyl-diphospho-decaprenol beta-1,3/1,4-galactofuranosyltransferase: CP316_00610.
Step 4: Glycolipid 3 <=> Glycolipid 4. UDP-alpha-D-galactofuranose + Glycolipid 3 <=> UDP + Glycolipid 4 (R12079, EC 2.4.1.287). Catalysed by rhamnopyranosyl-N-acetylglucosaminyl-diphospho-decaprenol beta-1,3/1,4-galactofuranosyltransferase: CP316_00610.
Step 5: Glycolipid 4 <=> Glycolipid 5. UDP-alpha-D-galactofuranose + Glycolipid 4 <=> UDP + Glycolipid 5 (R12080, EC 2.4.1.288). Catalysed by galactofuranosylgalactofuranosylrhamnosyl-N-acetylglucosaminyl-diphospho-decaprenol beta-1,5/1,6-galactofuranosyltransferase: CP316_10130.

Adenine ribonucleotide biosynthesis, IMP => ADP,ATP (module M00049, complete in this genome)
Step 1: IMP <=> N6-(1,2-Dicarboxyethyl)-AMP. GTP + IMP + L-Aspartate <=> GDP + Orthophosphate + N6-(1,2-Dicarboxyethyl)-AMP (R01135, EC 6.3.4.4). Catalysed by adenylosuccinate synthase: CP316_09565.
Step 2: N6-(1,2-Dicarboxyethyl)-AMP <=> AMP. N6-(1,2-Dicarboxyethyl)-AMP <=> Fumarate + AMP (R01083, EC 4.3.2.2). Catalysed by adenylosuccinate lyase: CP316_08990.
Step 3: AMP <=> ADP. ATP + AMP <=> 2 ADP (R00127, EC 2.7.4.3). Catalysed by adenylate kinase: CP316_02090.
Step 4: ADP <=> ATP. ATP + NDP <=> ADP + Nucleoside triphosphate (R00331, EC 2.7.4.6). Catalysed by nucleoside-diphosphate kinase: CP316_08095.

C1-unit interconversion, prokaryotes (module M00140, complete in this genome)
Step 1: Tetrahydrofolate <=> 5,10-Methylenetetrahydrofolate. 5,10-Methylenetetrahydrofolate + Glycine + H2O <=> Tetrahydrofolate + L-Serine (R00945, EC 2.1.2.1). Catalysed by glycine hydroxymethyltransferase: CP316_03795.
Step 2: 5,10-Methylenetetrahydrofolate <=> 5,10-Methenyltetrahydrofolate. 5,10-Methylenetetrahydrofolate + NADP+ <=> 5,10-Methenyltetrahydrofolate + NADPH (R01220, EC 1.5.1.5). Catalysed by methylenetetrahydrofolate dehydrogenase (NADP+) / methenyltetrahydrofolate cyclohydrolase: CP316_02395.
Step 3: 5,10-Methenyltetrahydrofolate <=> 10-Formyltetrahydrofolate. 5,10-Methenyltetrahydrofolate + H2O <=> 10-Formyltetrahydrofolate + H+ (R01655, EC 3.5.4.9). Catalysed by methylenetetrahydrofolate dehydrogenase (NADP+) / methenyltetrahydrofolate cyclohydrolase: CP316_02395.
Step 4: 10-Formyltetrahydrofolate <=> Tetrahydrofolate. Tetrahydrofolate + Formate + ATP <=> ADP + Orthophosphate + 10-Formyltetrahydrofolate (R00943, EC 6.3.4.3). Catalysed by formate--tetrahydrofolate ligase: CP316_05405.

UDP-Glc biosynthesis, Glc => UDP-Glc (module M00549, complete in this genome)
Step 1: alpha-D-Glucose <=> alpha-D-Glucose 6-phosphate. Reaction R01786 (CP316_07305, CP316_10620), as in step 1 of module M00001. Alternatively: Reaction R02189 (CP316_06260), as in step 1 of module M00001.
Step 2: alpha-D-Glucose 6-phosphate <=> D-Glucose 1-phosphate. D-Glucose 1-phosphate <=> alpha-D-Glucose 6-phosphate (R00959, EC 5.4.2.2). Catalysed by phosphoglucomutase: CP316_08720.
Step 3: D-Glucose 1-phosphate <=> UDP-glucose. UTP + D-Glucose 1-phosphate <=> Diphosphate + UDP-glucose (R00289, EC 2.7.7.9). Catalysed by UTP--glucose-1-phosphate uridylyltransferase: CP316_03480.

Glycine cleavage system (module M00621, complete in this genome)
Step 1: Glycine + Lipoylprotein <=> [Protein]-S8-aminomethyldihydrolipoyllysine + CO2 (R03425, EC 1.4.4.2). Catalysed by glycine cleavage system P protein (glycine dehydrogenase): gcvP (CP316_07405).
Step 2: [Protein]-S8-aminomethyldihydrolipoyllysine + Tetrahydrofolate <=> Dihydrolipoylprotein + 5,10-Methylenetetrahydrofolate + Ammonia (R04125, EC 2.1.2.10). Catalysed by glycine cleavage system T protein (aminomethyltransferase): gcvT (CP316_07410).
Step 3: Dihydrolipoylprotein <=> Lipoylprotein. Dihydrolipoylprotein + NAD+ <=> Lipoylprotein + NADH + H+ (R03815, EC 1.8.1.4). Catalysed by dihydrolipoyl dehydrogenase: lpdA.
Step 4: From the substrate of step 2: Glycine + Tetrahydrofolate <=> Ammonia + 5,10-Methylenetetrahydrofolate. Glycine + Tetrahydrofolate + NAD+ <=> 5,10-Methylenetetrahydrofolate + Ammonia + CO2 + NADH + H+ (R01221, EC 1.4.1.27). Catalysed by glycine cleavage system P protein (glycine dehydrogenase): gcvP; dihydrolipoyl dehydrogenase: lpdA; glycine cleavage system T protein (aminomethyltransferase): gcvT; glycine cleavage system H protein: gcvH (CP316_07415).

Galactose degradation, Leloir pathway, galactose => alpha-D-glucose-1P (module M00632, complete in this genome)
Step 1: D-Galactose <=> alpha-D-Galactose (R10619, EC 5.1.3.3). Catalysed by aldose 1-epimerase: CP316_04190.
Step 2: alpha-D-Galactose <=> alpha-D-Galactose 1-phosphate. ATP + alpha-D-Galactose <=> ADP + alpha-D-Galactose 1-phosphate (R01092, EC 2.7.1.6). Catalysed by galactokinase: CP316_07585.
Step 3: alpha-D-Galactose 1-phosphate + UDP-glucose <=> UDP-alpha-D-galactose + D-Glucose 1-phosphate. UDP-glucose + alpha-D-Galactose 1-phosphate <=> D-Glucose 1-phosphate + UDP-alpha-D-galactose (R00955, EC 2.7.7.12). Catalysed by UDPglucose--hexose-1-phosphate uridylyltransferase: galT (CP316_04205).
Step 4: UDP-alpha-D-galactose <=> UDP-glucose. UDP-glucose <=> UDP-alpha-D-galactose (R00291, EC 5.1.3.2). Catalysed by UDP-glucose 4-epimerase: galE (CP316_06310).

Leucine biosynthesis, 2-oxoisovalerate => 2-oxoisocaproate (module M00432, complete in this genome)
Step 1: 3-Methyl-2-oxobutanoic acid + Acetyl-CoA <=> alpha-Isopropylmalate. alpha-Isopropylmalate + CoA <=> Acetyl-CoA + 3-Methyl-2-oxobutanoic acid + H2O (R01213, EC 2.3.3.13). Catalysed by 2-isopropylmalate synthase: leuA (CP316_00915).
Step 2: alpha-Isopropylmalate => (2R,3S)-3-Isopropylmalate. alpha-Isopropylmalate <=> 2-Isopropylmaleate + H2O (R03968, EC 4.2.1.33). Catalysed by 3-isopropylmalate/(R)-2-methylmalate dehydratase large subunit: leuC (CP316_04720); 3-isopropylmalate/(R)-2-methylmalate dehydratase small subunit: leuD (CP316_04725). Then: (2R,3S)-3-Isopropylmalate <=> 2-Isopropylmaleate + H2O (R04001, EC 4.2.1.33). Catalysed by 3-isopropylmalate/(R)-2-methylmalate dehydratase large subunit: leuC; 3-isopropylmalate/(R)-2-methylmalate dehydratase small subunit: leuD.
Step 3: (2R,3S)-3-Isopropylmalate <=> 4-Methyl-2-oxopentanoate. (2R,3S)-3-Isopropylmalate + NAD+ <=> (2S)-2-Isopropyl-3-oxosuccinate + NADH + H+ (R04426, EC 1.1.1.85). Catalysed by 3-isopropylmalate dehydrogenase: CP316_04645. Then: 4-Methyl-2-oxopentanoate + CO2 <=> (2S)-2-Isopropyl-3-oxosuccinate (R01652). Non-enzymatic.

dTDP-L-Rha biosynthesis, Glc-1P => dTDP-L-Rha (module M00793, complete in this genome)
Step 1: D-Glucose 1-phosphate <=> dTDP-glucose. dTTP + D-Glucose 1-phosphate <=> Diphosphate + dTDP-glucose (R02328, EC 2.7.7.24). Catalysed by glucose-1-phosphate thymidylyltransferase: rfbA (CP316_01255).
Step 2: dTDP-glucose <=> dTDP-4-oxo-6-deoxy-D-glucose. dTDP-glucose <=> dTDP-4-oxo-6-deoxy-D-glucose + H2O (R06513, EC 4.2.1.46). Catalysed by dTDP-glucose 4,6-dehydratase: rfbB (CP316_01265).
Step 3: dTDP-4-oxo-6-deoxy-D-glucose <=> dTDP-4-dehydro-beta-L-rhamnose (R06514, EC 5.1.3.13). Catalysed by dTDP-4-dehydrorhamnose 3,5-epimerase/reductase: rfbD (CP316_01260).
Step 4: dTDP-4-dehydro-beta-L-rhamnose <=> dTDP-L-rhamnose. dTDP-L-rhamnose + NADP+ <=> dTDP-4-dehydro-beta-L-rhamnose + NADPH + H+ (R02777, EC 1.1.1.133). Catalysed by dTDP-4-dehydrorhamnose 3,5-epimerase/reductase: rfbD.

Lipoic acid biosynthesis, plants and bacteria, octanoyl-ACP => dihydrolipoyl-E2/H (module M00881, complete in this genome)
Step 1: Octanoyl-[acp] <=> [Lipoyl-carrier protein E2]-N6-octanoyl-L-lysine. Octanoyl-[acp] + Lipoyl-carrier protein E2 <=> [Lipoyl-carrier protein E2]-N6-octanoyl-L-lysine + Acyl-carrier protein (R12427, EC 2.3.1.181). Catalysed by lipoyl(octanoyl) transferase: lipB (CP316_07425).
Step 2: [Lipoyl-carrier protein E2]-N6-octanoyl-L-lysine <=> Enzyme N6-(dihydrolipoyl)lysine. [Lipoyl-carrier protein E2]-N6-octanoyl-L-lysine + [Fe-S] cluster scaffold protein carrying a [4Fe-4S]2+ cluster + 2 S-Adenosyl-L-methionine + 2 Reduced [2Fe-2S] ferredoxin + 8 H+ <=> Enzyme N6-(dihydrolipoyl)lysine + [Fe-S] cluster scaffold protein + 2 Hydrogen sulfide + 4 Fe2+ + 2 L-Methionine + 2 5'-Deoxyadenosine + 2 Oxidized [2Fe-2S] ferredoxin (R12423, EC 2.8.1.8). Catalysed by lipoyl synthase: lipA (CP316_07430).
Step 3: From the substrate of step 1: Octanoyl-[acp] <=> [Glycine cleavage system H]-N6-octanoyl-L-lysine. Octanoyl-[acp] + Glycine cleavage system H <=> [Glycine cleavage system H]-N6-octanoyl-L-lysine + Acyl-carrier protein (R12428, EC 2.3.1.181). Catalysed by lipoyl(octanoyl) transferase: lipB.
Step 4: [Glycine cleavage system H]-N6-octanoyl-L-lysine <=> Dihydrolipoylprotein. [Glycine cleavage system H]-N6-octanoyl-L-lysine + [Fe-S] cluster scaffold protein carrying a [4Fe-4S]2+ cluster + 2 S-Adenosyl-L-methionine + 2 Reduced [2Fe-2S] ferredoxin + 8 H+ <=> Dihydrolipoylprotein + [Fe-S] cluster scaffold protein + 2 Hydrogen sulfide + 4 Fe2+ + 2 L-Methionine + 2 5'-Deoxyadenosine + 2 Oxidized [2Fe-2S] ferredoxin (R12424, EC 2.8.1.8). Catalysed by lipoyl synthase: lipA.

Serine biosynthesis, glycerate-3P => serine (module M00020, complete in this genome)
Step 1: 3-Phospho-D-glycerate <=> 3-Phosphonooxypyruvate. 3-Phospho-D-glycerate + NAD+ <=> 3-Phosphonooxypyruvate + NADH + H+ (R01513, EC 1.1.1.95). Catalysed by D-3-phosphoglycerate dehydrogenase / 2-oxoglutarate reductase: CP316_04640.
Step 2: 3-Phosphonooxypyruvate <=> O-Phospho-L-serine. O-Phospho-L-serine + 2-Oxoglutarate <=> 3-Phosphonooxypyruvate + L-Glutamate (R04173, EC 2.6.1.52). Catalysed by phosphoserine aminotransferase: serC (CP316_03165).
Step 3: O-Phospho-L-serine <=> L-Serine. O-Phospho-L-serine + H2O <=> L-Serine + Orthophosphate (R00582, EC 3.1.3.3). Catalysed by phosphoserine phosphatase: serB (CP316_08510).

C10-C20 isoprenoid biosynthesis, bacteria (module M00364, complete in this genome)
Step 1: Dimethylallyl diphosphate + Isopentenyl diphosphate <=> Geranyl diphosphate. Dimethylallyl diphosphate + Isopentenyl diphosphate <=> Diphosphate + Geranyl diphosphate (R01658, EC 2.5.1.1). Catalysed by geranylgeranyl diphosphate synthase, type I: CP316_07265.
Step 2: Geranyl diphosphate + Isopentenyl diphosphate <=> trans,trans-Farnesyl diphosphate. Geranyl diphosphate + Isopentenyl diphosphate <=> Diphosphate + trans,trans-Farnesyl diphosphate (R02003, EC 2.5.1.10). Catalysed by geranylgeranyl diphosphate synthase, type I: CP316_07265.
Step 3: trans,trans-Farnesyl diphosphate + Isopentenyl diphosphate <=> Geranylgeranyl diphosphate. trans,trans-Farnesyl diphosphate + Isopentenyl diphosphate <=> Diphosphate + Geranylgeranyl diphosphate (R02061, EC 2.5.1.29). Catalysed by geranylgeranyl diphosphate synthase, type I: CP316_07265.

Proline biosynthesis, glutamate => proline (module M00015, complete in this genome)
Step 1: L-Glutamate <=> L-Glutamyl 5-phosphate. ATP + L-Glutamate <=> ADP + L-Glutamyl 5-phosphate (R00239, EC 2.7.2.11). Catalysed by glutamate 5-kinase: CP316_08065.
Step 2: L-Glutamyl 5-phosphate <=> L-Glutamate 5-semialdehyde. L-Glutamate 5-semialdehyde + Orthophosphate + NADP+ <=> L-Glutamyl 5-phosphate + NADPH + H+ (R03313, EC 1.2.1.41). Catalysed by glutamate-5-semialdehyde dehydrogenase: CP316_08045.
Step 3: L-Glutamate 5-semialdehyde <=> (S)-1-Pyrroline-5-carboxylate. L-Glutamate 5-semialdehyde <=> (S)-1-Pyrroline-5-carboxylate + H2O (R03314). Non-enzymatic.
Step 4: (S)-1-Pyrroline-5-carboxylate <=> L-Proline. L-Proline + NADP+ <=> (S)-1-Pyrroline-5-carboxylate + NADPH + H+ (R01251, EC 1.5.1.2). Catalysed by pyrroline-5-carboxylate reductase: proC (CP316_01410).
